# Cardiolipin Biosynthesis CL(a-13:0/a-17:0/i-15:0/i-19:0) (SMP0044462, PW045366)

Organism: Homo sapiens
Category: Disease

## Summary
Cardiolipin (CL) is an important component of the inner mitochondrial membrane where it constitutes about 20% of the total lipid composition. It is essential for the optimal function of numerous enzymes that are involved in mitochondrial energy metabolism. (Wikipedia) Cardiolipin biosynthesis occurs mainly in the mitochondria, but there also exists an alternative synthesis route for CDP-diacylglycerol that takes place in the endoplasmic reticulum. This second route may supplement this pathway. All membrane-localized enzymes are coloured dark green in the image. First, dihydroxyacetone phosphate (or glycerone phosphate) from glycolysis is used by the cytosolic enzyme glycerol-3-phosphate dehydrogenase [NAD(+)] to synthesize sn-glycerol 3-phosphate. Second, the mitochondrial outer membrane enzyme glycerol-3-phosphate acyltransferase esterifies an acyl-group to the sn-1 position of sn-glycerol 3-phosphate to form 1-acyl-sn-glycerol 3-phosphate (lysophosphatidic acid or LPA). Third, the enzyme 1-acyl-sn-glycerol-3-phosphate acyltransferase converts LPA into phosphatidic acid (PA or 1,2-diacyl-sn-glycerol 3-phosphate) by esterifying an acyl-group to the sn-2 position of the glycerol backbone. PA is then transferred to the inner mitochondrial membrane to continue cardiolipin synthesis. Fourth, magnesium-dependent phosphatidate cytidylyltransferase catalyzes the conversion of PA into CDP-diacylglycerol. Fifth, CDP-diacylglycerol--glycerol-3-phosphate 3-phosphatidyltransferase synthesizes phosphatidylglycerophosphate (PGP). Sixth, phosphatidylglycerophosphatase and protein-tyrosine phosphatase dephosphorylates PGP to form phosphatidylglycerol (PG). Last, cardiolipin synthase catalyzes the synthesis of cardiolipin by transferring a phosphatidyl group from a second CDP-diacylglycerol to PG. It requires a divalent metal cation cofactor. Newly synthesized cardiolipins undergo remodeling, a process carried out by the enzyme tafazzin. A mutated tafazzin gene disrupts this post-synthetic remodeling and causes Barth syndrome (BTHS), an X-linked human disease (PMID: 16973164). BTHS patients seem to lack acyl specificity and consequently, many potential cardiolipin species can exist (PMID: 16226238).

## Proteins
Phosphatidate cytidylyltransferase 2 (CDS2, O95674); Cardiolipin synthase (CRLS1, Q9UJA2); CDP-diacylglycerol--glycerol-3-phosphate 3-phosphatidyltransferase, mitochondrial (PGS1, Q32NB8); Glycerol-3-phosphate acyltransferase 1, mitochondrial (GPAM, Q9HCL2); Glycerol-3-phosphate dehydrogenase [NAD(+)], cytoplasmic (GPD1, P21695); Phosphatidylglycerophosphatase and protein-tyrosine phosphatase 1 (PTPMT1, Q8WUK0); 1-acyl-sn-glycerol-3-phosphate acyltransferase epsilon (AGPAT5, Q9NUQ2)

## Metabolites
Anteisoheptadecanoyl-CoA; Anteisotridecanoyl-CoA; CDP-DG(a-13:0/a-17:0); CDP-DG(i-15:0/i-19:0); CL(a-13:0/a-17:0/i-15:0/i-19:0); Coenzyme A; Cytidine monophosphate; Cytidine triphosphate; Dihydroxyacetone phosphate; Glycerol 3-phosphate; Hydrogen Ion; LPA(a-13:0/0:0); NAD; NADH; PA(a-13:0/a-17:0); PG(a-13:0/a-17:0); PGP(a-13:0/a-17:0); Phosphate; Pyrophosphate; Water

## Steps
1. NADH + Dihydroxyacetone phosphate + Hydrogen Ion => NAD + Glycerol 3-phosphate; catalysed by Glycerol-3-phosphate dehydrogenase [NAD(+)], cytoplasmic (GPD1)
2. Anteisotridecanoyl-CoA + Glycerol 3-phosphate => Coenzyme A + LPA(a-13:0/0:0); catalysed by Glycerol-3-phosphate acyltransferase 1, mitochondrial (GPAM)
3. Anteisoheptadecanoyl-CoA + LPA(a-13:0/0:0) => Coenzyme A + PA(a-13:0/a-17:0); catalysed by 1-acyl-sn-glycerol-3-phosphate acyltransferase epsilon (AGPAT5)
4. Cytidine triphosphate + PA(a-13:0/a-17:0) => CDP-DG(a-13:0/a-17:0) + Pyrophosphate; catalysed by Phosphatidate cytidylyltransferase 2 (CDS2); EC 2.7.7.41
5. CDP-DG(a-13:0/a-17:0) + Glycerol 3-phosphate => Cytidine monophosphate + PGP(a-13:0/a-17:0); catalysed by CDP-diacylglycerol--glycerol-3-phosphate 3-phosphatidyltransferase, mitochondrial (PGS1); EC 2.7.8.5
6. Water + PGP(a-13:0/a-17:0) => PG(a-13:0/a-17:0) + Phosphate; catalysed by Phosphatidylglycerophosphatase and protein-tyrosine phosphatase 1 (PTPMT1)
7. PG(a-13:0/a-17:0) + CDP-DG(i-15:0/i-19:0) => Cytidine monophosphate + CL(a-13:0/a-17:0/i-15:0/i-19:0); catalysed by Cardiolipin synthase (CRLS1)

## Linked pathways
Glycolysis via Dihydroxyacetone phosphate

## References
PMID 16678169, PMID 21173190, PMID 22409430, PMID 18238778, PMID 16460752, PMID 24549054, PMID 7772607, PMID 14702039, PMID 17974005